oxalate degradation VI in an organism or community that the file does not name
Subsystem of C_beijerinckii_791 (DriesClose/Validation-PaRMMoSaHN), a genome-scale metabolic model of an organism or community that the file does not name. It holds 3 reactions and 2 genes.

1. Oxalate:CoA ligase (AMP-forming), EC 6.2.1.8
   ATP + CoA + Oxalate -> PPi + AMP + Oxalyl-CoA  (cytosol)
   Genes: HFBJIN_10905
   KEGG R01558; MetaNetX MNXR102232

2. oxalyl-CoA carboxy-lyase (formyl-CoA-forming), EC 4.1.1.8
   H+ + Oxalyl-CoA -> CO2 + Formyl-CoA  (cytosol)
   Genes: HFBJIN_01280
   KEGG R01908; MetaNetX MNXR102239

3. Formyl-CoA hydrolase, EC 3.1.2.10
   H2O + Formyl-CoA -> 2 H+ + CoA + Formate  (cytosol)
   KEGG R00521; MetaNetX MNXR99473